One subsystem of Chalmers_halov2 (helloftroy/PhD-Programs), a genome-scale metabolic model of an organism or community that the file does not name: 3 reactions and 3 genes.
The model file names no subsystems; reactions are grouped by the subsystem or pathway that their identifiers have in BiGG, VMH, KEGG or MetaCyc, so a group may be only a fragment of its pathway.

1. dihydrolipoyl dehydrogenase;lipoamide dehydrogenase;dihydrolipoamide dehydrogenase;H-Gcv-protein-(dihydrolipoyl)lysine:NAD+ oxidoreductase
   DIHYDROLIPOYL-GCVH + NAD+ ⇌ NADH + PROTEIN-LIPOYLLYSINE + H+  (cytosol)
   Genes: TD01GL001060

2. glycine decarboxylase;glycine dehydrogenase
   Glycine + PROTEIN-LIPOYLLYSINE + H+ ⇌ AMINOMETHYLDIHYDROLIPOYL-GCVH + CO2  (cytosol)
   Genes: TD01GL001918

3. aminomethyltransferase
   AMINOMETHYLDIHYDROLIPOYL-GCVH + 5,6,7,8-Tetrahydrofolate ⇌ ammonium + DIHYDROLIPOYL-GCVH + 5,10-Methylenetetrahydrofolate  (cytosol)
   Genes: TD01GL001915

Genes: TD01GL001060, TD01GL001918, TD01GL001915

Subsystem: glycine biosynthesis II